beta-Alanine metabolism in an organism or community that the file does not name
Subsystem of 1496.17442.PATRIC.KEGGprot.bhi (csbl/cdifficile_diet_interactions), a genome-scale metabolic model of an organism or community that the file does not name. It holds 4 reactions and 4 genes.
The model file names no subsystems; reactions are grouped by the subsystem or pathway that their identifiers have in BiGG, VMH, KEGG or MetaCyc, so a group may be only a fragment of its pathway.
Identifiers like psyt:DSAG12_01122 are KEGG genes, often of other species, which seem to stand in for this genome's matching genes.

1. Propanoyl-Coa:(Acceptor) 2,3-Oxidoreductase (rxn32155_c), EC 1.3.99.3
   Acrylyl-CoA + FADH2 => FAD + Propionyl-CoA  (cytosol)
   Genes: psyt:DSAG12_01122

2. 3-aminopropanal:NAD+ oxidoreductase (rxn31895_c), EC 1.2.1.-, 1.2.1.19, 1.2.1.3
   3-Aminopropanal + H2O + NAD <=> NADH + 2 H+ + beta-Alanine  (cytosol)
   Genes: cdc:CD196_2070

3. 3-Aminopropanoate:2-oxoglutarate aminotransferase (rxn28267_c), EC 2.6.1.19, 2.6.1.55
   beta-Alanine + 2-Oxoglutarate <=> 3-Oxopropanoate + L-Glutamate  (cytosol)
   Genes: cdf:CD630_21580

4. Pantoate:Beta-Alanine Ligase (Amp-Forming) (rxn35352_c), EC 6.3.2.1
   ATP + beta-Alanine + Pantoate => PPi + AMP + 2 H+ + PAN  (cytosol)
   Genes: cdf:CD630_15120

Genes: psyt:DSAG12_01122, cdf:CD630_21580, cdf:CD630_15120, cdc:CD196_2070